# Metabolic pathways - Gavialis gangeticus (Gharial) (part 8 of 12)
KEGG pathway ggn01100
Organism: Gavialis gangeticus (Gharial) (Eukaryotes > Animals > Reptiles > Crocodylia)
The steps and any description are KEGG's general ones. This genome's genes are matched to them by orthology.

Further reactions
- Tetrahydrofolate <=> 5,10-Methenyltetrahydrofolate. 5'-Phosphoribosylglycinamide + 5,10-Methenyltetrahydrofolate + H2O <=> 5'-Phosphoribosyl-N-formylglycinamide + Tetrahydrofolate (R04326, EC 2.1.2.2). Catalysed by phosphoribosylamine--glycine ligase / phosphoribosylglycinamide formyltransferase / phosphoribosylformylglycinamidine cyclo-ligase: 109302469, GART.
- Folate <=> Tetrahydrofolate. Tetrahydrofolate + 2 NADP+ <=> Folate + 2 NADPH + 2 H+ (R00940, EC 1.5.1.3). Catalysed by dihydrofolate reductase: DHFR.
- Dihydrofolate <=> Folate. Dihydrofolate + NADP+ <=> Folate + NADPH + H+ (R02236, EC 1.5.1.3). Catalysed by dihydrofolate reductase: DHFR.
- Methanethiol <=> Hydrogen sulfide. Methanethiol + Oxygen + H2O <=> Hydrogen sulfide + Formaldehyde + Hydrogen peroxide (R01851, EC 1.8.3.4). Catalysed by methanethiol oxidase: SELENBP1 (109305273).
- Thiosulfate <=> Sulfite. Thiosulfate + Cyanide ion <=> Sulfite + Thiocyanate (R01931, EC 2.8.1.1). Catalysed by thiosulfate/3-mercaptopyruvate sulfurtransferase: MPST, TST.
- ADP <=> AMP. ADP + H2O <=> AMP + Orthophosphate (R00122, EC 3.6.1.5). Catalysed by apyrase: ENTPD3, 109292817, 109292818, 109292819.
- AMP <=> Adenosine. ATP + Adenosine <=> ADP + AMP (R00185, EC 2.7.1.20). Catalysed by adenosine kinase: ADK (109287375).
- Adenosine <=> Adenine. Adenosine + Orthophosphate <=> Adenine + alpha-D-Ribose 1-phosphate (R01561, EC 2.4.2.1). Catalysed by purine-nucleoside phosphorylase: 109289306, 109292531, PNP; purine-nucleoside/S-methyl-5'-thioadenosine phosphorylase / adenosine deaminase: LACC1.
- AMP <=> Adenine. AMP + Diphosphate <=> Adenine + 5-Phospho-alpha-D-ribose 1-diphosphate (R00190, EC 2.4.2.7). Catalysed by adenine phosphoribosyltransferase: APRT (109289390).
- P1,P4-Bis(5'-adenosyl)tetraphosphate <=> ATP. P1,P4-Bis(5'-adenosyl)tetraphosphate + H2O <=> ATP + AMP (R00184, EC 3.6.1.17). Catalysed by bis(5'-nucleosidyl)-tetraphosphatase: NUDT2 (109297969).
- ATP <=> AMP. ATP + H2O <=> AMP + Diphosphate (R00087, EC 3.6.1.9). Catalysed by ectonucleotide pyrophosphatase/phosphodiesterase family member 1/3: ENPP1, ENPP3.
- ATP <=> 3',5'-Cyclic AMP. ATP <=> 3',5'-Cyclic AMP + Diphosphate (R00089, EC 4.6.1.1). Catalysed by adenylate cyclase 1: ADCY1; adenylate cyclase 2: ADCY2; adenylate cyclase 5: ADCY5; adenylate cyclase 7: ADCY7; adenylate cyclase 8: ADCY8; adenylate cyclase 9: ADCY9; adenylate cyclase 10: ADCY10, 109295378.
- 3',5'-Cyclic AMP <=> AMP. 3',5'-Cyclic AMP + H2O <=> AMP (R00191, EC 3.1.4.17, 3.1.4.53). Catalysed by cAMP-specific phosphodiesterase 4: PDE4D (109297794), PDE4B (109305429); cGMP-inhibited 3',5'-cyclic phosphodiesterase B: PDE3B; dual 3',5'-cyclic-AMP and -GMP phosphodiesterase 11: PDE11A; calcium/calmodulin-dependent 3',5'-cyclic nucleotide phosphodiesterase: PDE1C, PDE1A; high affinity cAMP-specific 3',5'-cyclic phosphodiesterase 7: PDE7B (109304545), PDE7A (109304924); high affinity cAMP-specific and IBMX-insensitive 3',5'-cyclic phosphodiesterase 8: PDE8A (109288564), PDE8B (109297729); cAMP and cAMP-inhibited cGMP 3',5'-cyclic phosphodiesterase 10: PDE10A; cGMP-inhibited 3',5'-cyclic phosphodiesterase A: PDE3A.
- dATP <=> dADP. dATP + Pyruvate <=> dADP + Phosphoenolpyruvate (R01138, EC 2.7.1.40). Catalysed by pyruvate kinase: PKM; pyruvate kinase isozymes R/L: PKLR.
- dADP <=> dAMP. ATP + dAMP <=> ADP + dADP (R01547, EC 2.7.4.3). Catalysed by adenylate kinase: AK1, AK8, AK2, AK7, AK5, AK4; adenylate kinase: AK6; adenylate/nucleoside-diphosphate kinase: AK9.
- dAMP <=> Deoxyadenosine. dAMP + H2O <=> Deoxyadenosine + Orthophosphate (R02088, EC 3.1.3.5, 3.1.3.89). Catalysed by 5'-nucleotidase: NT5C2, NT5C1A, NT5M, NT5C, 109299181, 109300060; 5'-deoxynucleotidase: HDDC2; 5'-nucleotidase: NT5E.
- Deoxyadenosine <=> Deoxyinosine. Deoxyadenosine + H2O <=> Deoxyinosine + Ammonia (R02556, EC 3.5.4.4). Catalysed by adenosine deaminase: ADA; adenosine deaminase CECR1: ADA2.
- Deoxyadenosine <=> Adenine. Deoxyadenosine + Orthophosphate <=> Adenine + 2-Deoxy-D-ribose 1-phosphate (R02557, EC 2.4.2.1). Catalysed by purine-nucleoside phosphorylase: 109289306, 109292531, PNP.
- dAMP <=> Deoxyadenosine. ATP + Deoxyadenosine <=> ADP + dAMP (R02089, EC 2.7.1.76). Catalysed by deoxycitidine/deoxyadenosine/deoxyguanosine kinase: 109289907, DCK.
- Hydrogen sulfide <=> S-Sulfanylglutathione. Hydrogen sulfide + Glutathione + Quinone <=> S-Sulfanylglutathione + Hydroquinone (R11929, EC 1.8.5.8). Catalysed by eukaryotic sulfide quinone oxidoreductase: SQOR (109288575).
- Cob(I)yrinate a,c diamide <=> Adenosyl cobyrinate a,c diamide. Cob(I)yrinate a,c diamide + ATP <=> Adenosyl cobyrinate a,c diamide + Triphosphate (R05220, EC 2.5.1.17). Catalysed by cob(I)alamin adenosyltransferase: MMAB.
- 1-(5'-Phosphoribosyl)-5-amino-4-imidazolecarboxamide <=> 5-Amino-4-imidazolecarboxyamide. 1-(5'-Phosphoribosyl)-5-amino-4-imidazolecarboxamide + Diphosphate <=> 5-Amino-4-imidazolecarboxyamide + 5-Phospho-alpha-D-ribose 1-diphosphate (R04378, EC 2.4.2.7). Catalysed by adenine phosphoribosyltransferase: APRT.
- Hypoxanthine <=> Deoxyinosine. Deoxyinosine + Orthophosphate <=> Hypoxanthine + 2-Deoxy-D-ribose 1-phosphate (R02748, EC 2.4.2.1). Catalysed by purine-nucleoside phosphorylase: 109289306, 109292531, PNP.
- IMP <=> Hypoxanthine. IMP + Diphosphate <=> Hypoxanthine + 5-Phospho-alpha-D-ribose 1-diphosphate (R01132, EC 2.4.2.8). Catalysed by hypoxanthine phosphoribosyltransferase: HPRT1.
- IMP <=> GMP. IMP + Ammonia + NADP+ <=> GMP + NADPH + H+ (R01134, EC 1.7.1.7). Catalysed by GMP reductase: GMPR (109301734).
- Dimethylallyl diphosphate <=> tRNA containing 6-isopentenyladenosine. Dimethylallyl diphosphate + tRNA adenine <=> Diphosphate + tRNA containing 6-isopentenyladenosine (R01122, EC 2.5.1.75). Catalysed by tRNA dimethylallyltransferase: TRIT1 (109294112).
- 3-Methyl-2-oxobutanoic acid <=> [Dihydrolipoyllysine-residue (2-methylpropanoyl)transferase] S-(2-methylpropanoyl)dihydrolipoyllysine. 3-Methyl-2-oxobutanoic acid + Enzyme N6-(lipoyl)lysine <=> [Dihydrolipoyllysine-residue (2-methylpropanoyl)transferase] S-(2-methylpropanoyl)dihydrolipoyllysine + CO2 (R01701, EC 1.2.4.4). Catalysed by 2-oxoisovalerate dehydrogenase E1 component subunit beta: BCKDHB.
- 2-Oxobutanoate <=> 2-(alpha-Hydroxypropyl)thiamine diphosphate. 2-Oxobutanoate + Thiamin diphosphate <=> 2-(alpha-Hydroxypropyl)thiamine diphosphate + CO2 (R10996, EC 1.2.4.4). Catalysed by 2-oxoisovalerate dehydrogenase E1 component subunit beta: BCKDHB.
- 2-(alpha-Hydroxypropyl)thiamine diphosphate <=> Enzyme N6-(S-propyldihydrolipoyl)lysine. 2-(alpha-Hydroxypropyl)thiamine diphosphate + Enzyme N6-(lipoyl)lysine <=> Enzyme N6-(S-propyldihydrolipoyl)lysine + Thiamin diphosphate (R10997, EC 1.2.4.4). Catalysed by 2-oxoisovalerate dehydrogenase E1 component subunit beta: BCKDHB.
- (S)-3-Methyl-2-oxopentanoic acid <=> [Dihydrolipoyllysine-residue (2-methylpropanoyl)transferase] S-(2-methylbutanoyl)dihydrolipoyllysine. (S)-3-Methyl-2-oxopentanoic acid + Enzyme N6-(lipoyl)lysine <=> [Dihydrolipoyllysine-residue (2-methylpropanoyl)transferase] S-(2-methylbutanoyl)dihydrolipoyllysine + CO2 (R04225, EC 1.2.4.4). Catalysed by 2-oxoisovalerate dehydrogenase E1 component subunit beta: BCKDHB.
- (S)-2-Methylbutanoyl-CoA <=> [Dihydrolipoyllysine-residue (2-methylpropanoyl)transferase] S-(2-methylbutanoyl)dihydrolipoyllysine. (S)-2-Methylbutanoyl-CoA + Enzyme N6-(dihydrolipoyl)lysine <=> CoA + [Dihydrolipoyllysine-residue (2-methylpropanoyl)transferase] S-(2-methylbutanoyl)dihydrolipoyllysine (R03174, EC 2.3.1.168). Catalysed by 2-oxoisovalerate dehydrogenase E2 component (dihydrolipoyl transacylase): DBT.
- D-Fructose <=> D-Fructose 6-phosphate. ATP + D-Fructose <=> ADP + D-Fructose 6-phosphate (R00760, EC 2.7.1.1). Catalysed by hexokinase: HK3, HK1, HKDC1, HK2.
- D-Fructose 1-phosphate <=> Glycerone phosphate. D-Fructose 1-phosphate <=> Glycerone phosphate + D-Glyceraldehyde (R02568, EC 4.1.2.13). Catalysed by fructose-bisphosphate aldolase, class I: ALDOC, ALDOB.
- alpha-D-Glucose <=> beta-D-Glucose (R01602, EC 5.1.3.3). Catalysed by aldose 1-epimerase: GALM.
- beta-D-Glucose <=> beta-D-Glucose 6-phosphate. ATP + beta-D-Glucose <=> ADP + beta-D-Glucose 6-phosphate (R01600, EC 2.7.1.1). Catalysed by hexokinase: HK3, HK1, HKDC1, HK2.
- beta-D-Glucose <=> beta-D-Glucose 6-phosphate. beta-D-Glucose + ADP <=> beta-D-Glucose 6-phosphate + AMP (R09086, EC 2.7.1.147). Catalysed by ADP-dependent glucokinase: ADPGK.
- alpha-D-Glucose <=> Dextrin. Dextrin + H2O <=> D-Glucose + Dextrin (R01791, EC 3.2.1.3). Catalysed by maltase-glucoamylase: SI (109287947).
- alpha-D-Glucose 6-phosphate <=> alpha-D-Glucose. alpha-D-Glucose 6-phosphate + H2O <=> alpha-D-Glucose + Orthophosphate (R01788, EC 3.1.3.9). Catalysed by glucose-6-phosphatase: 109289490, 109289502, G6PC2 (109301532).
- (Man)1 (Ser/Thr)1 <=> (GlcNAc)1 (Man)1 (Ser/Thr)1. UDP-N-acetyl-D-glucosamine + G13027 <=> UDP + G13026 (R07619, EC 2.4.1.-). Catalysed by beta-1,2-N-acetylglucosaminyltransferase: POMGNT1 (109286706).
- (GlcNAc)1 (Man)1 (Ser/Thr)1 <=> (GlcNAc)2 (Man)1 (Ser/Thr)1. UDP-N-acetyl-D-glucosamine + G13026 <=> UDP + G13028 (R07621, EC 2.4.1.-). Catalysed by mannosyl alpha-1,6-glycoprotein beta-1,6-N-acetyl-glucosaminyltransferase, isozyme B: MGAT5B.
- CTP <=> CMP. CTP + H2O <=> CMP + Diphosphate (R00515, EC 3.6.1.9, 3.6.1.-). Catalysed by ectonucleotide pyrophosphatase/phosphodiesterase family member 1/3: ENPP1, ENPP3; putative bifunctional nucleoside triphosphate pyrophosphatase / methyltransferase: ASMTL (109302598).
- CMP <=> Cytidine. CMP + H2O <=> Cytidine + Orthophosphate (R00511, EC 3.1.3.5, 3.1.3.91). Catalysed by 5'-nucleotidase: NT5C2, NT5C1A, NT5M, NT5C, 109299181, 109300060; 5'-nucleotidase: NT5E; 7-methylguanosine nucleotidase: NT5C3B (109289983), NT5C3A (109291834).
- Cytidine <=> Uridine. Cytidine + H2O <=> Uridine + Ammonia (R01878, EC 3.5.4.5). Catalysed by cytidine deaminase: CDA (109293790); cytidine deaminase: CDADC1 (109303079).
- Malonate <=> Malonyl-CoA. ATP + Malonate + CoA <=> AMP + Diphosphate + Malonyl-CoA (R12300, EC 6.2.1.76, 6.2.1.-). Catalysed by malonyl-CoA/methylmalonyl-CoA synthetase: ACSF3.
- Uracil <=> Pseudouridine 5'-phosphate. Uracil + D-Ribose 5-phosphate <=> Pseudouridine 5'-phosphate + H2O (R01055, EC 4.2.1.70). Catalysed by pseudouridylate synthase / pseudouridine kinase: 109296156.
- CMP <=> Cytidine. ATP + Cytidine <=> ADP + CMP (R00513, EC 2.7.1.48). Catalysed by uridine kinase: UCKL1 (109292569), UCK1 (109292740), UCK2 (109305348).
- CMP <=> Cytidine. UTP + Cytidine <=> UDP + CMP (R00516). Catalysed by uridine kinase: UCKL1, UCK1, UCK2.
- CMP <=> Cytidine. GTP + Cytidine <=> GDP + CMP (R00517, EC 2.7.1.48). Catalysed by uridine kinase: UCKL1, UCK1, UCK2.
- CMP <=> Cytidine. dATP + Cytidine <=> dADP + CMP (R01548). Catalysed by uridine kinase: UCKL1, UCK1, UCK2.
- CMP <=> Cytidine. dGTP + Cytidine <=> dGDP + CMP (R02091). Catalysed by uridine kinase: UCKL1, UCK1, UCK2.
- CMP <=> Cytidine. dCTP + Cytidine <=> dCDP + CMP (R02371). Catalysed by uridine kinase: UCKL1, UCK1, UCK2.
- CMP <=> Cytidine. dUTP + Cytidine <=> dUDP + CMP (R02372). Catalysed by uridine kinase: UCKL1, UCK1, UCK2.
- CTP <=> CDP. CTP + H2O <=> CDP + Orthophosphate (R00569, EC 3.6.1.5). Catalysed by apyrase: ENTPD3, 109292817, 109292818, 109292819.
- CDP <=> CMP. ATP + CMP <=> ADP + CDP (R00512, EC 2.7.4.14). Catalysed by UMP-CMP kinase: CMPK1; UMP-CMP kinase 2, mitochondrial: CMPK2.
- CDP <=> CMP. CDP + H2O <=> CMP + Orthophosphate (R00514, EC 3.6.1.5). Catalysed by apyrase: ENTPD3, 109292817, 109292818, 109292819.
- UTP <=> UDP. UTP + H2O <=> UDP + Orthophosphate (R00159, EC 3.6.1.5). Catalysed by apyrase: ENTPD3, 109292817, 109292818, 109292819.
- dUDP <=> dUMP. ATP + dUMP <=> ADP + dUDP (R02098, EC 2.7.4.9). Catalysed by dTMP kinase: DTYMK.
- dUMP <=> dCMP. dCMP + H2O <=> dUMP + Ammonia (R01663, EC 3.5.4.12). Catalysed by dCMP deaminase: DCTD (109301016).
- L-Lysine + Biotin <=> Biocytin. Biocytin + H2O <=> Biotin + L-Lysine (R01077, EC 3.5.1.12). Catalysed by biotinidase: BTD (109291601).
- D-Proline <=> 1-Pyrroline-2-carboxylate. D-Proline + Oxygen <=> 1-Pyrroline-2-carboxylate + Hydrogen peroxide (R02894, EC 1.4.3.3). Catalysed by D-amino-acid oxidase: DAO.
- Cadaverine <=> 5-Aminopentanal. Cadaverine + H2O + Oxygen <=> 5-Aminopentanal + Ammonia + Hydrogen peroxide (R06740, EC 1.4.3.21). Catalysed by primary-amine oxidase: 109289508, 109289518, 109289529, 109290923.
- (S)-2,3,4,5-Tetrahydropyridine-2-carboxylate <=> L-Pipecolate. L-Pipecolate + Oxygen <=> (S)-2,3,4,5-Tetrahydropyridine-2-carboxylate + Hydrogen peroxide (R02204, EC 1.5.3.7). Catalysed by sarcosine oxidase / L-pipecolate oxidase: PIPOX.
- L-Serine <=> D-Serine (R00589, EC 5.1.1.18). Catalysed by serine racemase: SRR (109293179).
- D-Serine <=> Pyruvate. D-Serine <=> Pyruvate + Ammonia (R00221, EC 4.3.1.18). Catalysed by D-serine ammonia-lyase: 109291159.
- L-Serine <=> Dehydroalanine. L-Serine <=> Dehydroalanine + H2O (R00590, EC 4.3.1.17). Catalysed by L-serine/L-threonine ammonia-lyase: SDSL, 109290276.
- L-Serine <=> L-Cysteine. L-Serine + Hydrogen sulfide <=> L-Cysteine + H2O (R00891, EC 4.2.1.22). Catalysed by cystathionine beta-synthase: 109302314, 109302962.
- L-Serine <=> 5,10-Methylenetetrahydromethanopterin. L-Serine + 5,6,7,8-Tetrahydromethanopterin <=> 5,10-Methylenetetrahydromethanopterin + Glycine + H2O (R09099, EC 2.1.2.1). Catalysed by glycine hydroxymethyltransferase: SHMT2, SHMT1.
- Chitin <=> N-Acetyl-D-glucosamine. Chitin + H2O <=> N-Acetyl-D-glucosamine + Chitin (R01206, EC 3.2.1.14). Catalysed by chitinase: 109295396, 109295397, 109295399, 109295401, 109295402, 109295434, 109295435.
- Chitin <=> Chitobiose. Chitin + H2O <=> Chitobiose + Chitin (R02334, EC 3.2.1.14). Catalysed by chitinase: 109295396, 109295397, 109295399, 109295401, 109295402, 109295434, 109295435.
- Chitobiose <=> N-Acetyl-D-glucosamine. Chitobiose + H2O <=> 2 N-Acetyl-D-glucosamine (R00022, EC 3.2.1.52). Catalysed by hexosaminidase: HEXA, HEXB.
- Uroporphyrinogen I <=> Coproporphyrinogen I. Uroporphyrinogen I <=> Coproporphyrinogen I + 4 CO2 (R04972, EC 4.1.1.37). Catalysed by uroporphyrinogen decarboxylase: UROD.
- Heme <=> Biliverdin. Heme + 3 [Reduced NADPH---hemoprotein reductase] + 3 Oxygen <=> Biliverdin + CO + Fe2+ + 3 [Oxidized NADPH---hemoprotein reductase] + 3 H2O (R00311, EC 1.14.14.18). Catalysed by heme oxygenase 1: HMOX1 (109296079); heme oxygenase 2: HMOX2 (109290779).
- Heme <=> Cytochrome c. Cytochrome c <=> Apocytochrome c + Heme (R02480, EC 4.4.1.17). Catalysed by cytochrome c heme-lyase: 109286860.
- Heme <=> Heme O. Heme + H2O + trans,trans-Farnesyl diphosphate <=> Heme O + Diphosphate (R07411, EC 2.5.1.141). Catalysed by heme o synthase: 109287376.
- L-Proline <=> Hydroxyproline. L-Proline + 2-Oxoglutarate + Oxygen <=> Hydroxyproline + Succinate + CO2 (R01252, EC 1.14.11.2). Catalysed by prolyl 4-hydroxylase: P4HA2 (109289972), P4HA1 (109290947), P4HA3 (109297517).
- Hydroxyproline <=> L-1-Pyrroline-3-hydroxy-5-carboxylate. Hydroxyproline + NAD+ <=> L-1-Pyrroline-3-hydroxy-5-carboxylate + NADH + H+ (R03291, EC 1.5.1.2). Catalysed by pyrroline-5-carboxylate reductase: PYCR3.
- Hydroxyproline <=> L-1-Pyrroline-3-hydroxy-5-carboxylate. Hydroxyproline + NADP+ <=> L-1-Pyrroline-3-hydroxy-5-carboxylate + NADPH + H+ (R03293, EC 1.5.1.2). Catalysed by pyrroline-5-carboxylate reductase: PYCR3.
- alpha-D-Ribose 1-phosphate <=> D-Ribose 5-phosphate (R01057, EC 5.4.2.2, 5.4.2.7). Catalysed by phosphoglucomutase: PGM1; phosphoglucomutase / phosphopentomutase: PGM2.
- UMP <=> UTP. UTP + H2O <=> UMP + Diphosphate (R00662, EC 3.6.1.9, 3.6.1.-). Catalysed by ectonucleotide pyrophosphatase/phosphodiesterase family member 1/3: ENPP1, ENPP3; putative bifunctional nucleoside triphosphate pyrophosphatase / methyltransferase: ASMTL.
- UMP <=> Uridine. UMP + H2O <=> Uridine + Orthophosphate (R00963, EC 3.1.3.5). Catalysed by 5'-nucleotidase: NT5C2, NT5C1A, NT5M, NT5C, 109299181, 109300060; 5'-nucleotidase: NT5E.
- UMP <=> Uridine. UTP + Uridine <=> UDP + UMP (R00967). Catalysed by uridine kinase: UCKL1, UCK1, UCK2.
- UMP <=> Uridine. GTP + Uridine <=> GDP + UMP (R00968, EC 2.7.1.48). Catalysed by uridine kinase: UCKL1, UCK1, UCK2.
- UMP <=> Uridine. ITP + Uridine <=> IDP + UMP (R00970). Catalysed by uridine kinase: UCKL1, UCK1, UCK2.
- UMP <=> Uridine. dGTP + Uridine <=> dGDP + UMP (R01880). Catalysed by uridine kinase: UCKL1, UCK1, UCK2.
- UMP <=> Uridine. dTTP + Uridine <=> dTDP + UMP (R02097). Catalysed by uridine kinase: UCKL1, UCK1, UCK2.
- UMP <=> Uridine. dCTP + Uridine <=> dCDP + UMP (R02327). Catalysed by uridine kinase: UCKL1, UCK1, UCK2.
- UMP <=> Uridine. dUTP + Uridine <=> dUDP + UMP (R02332). Catalysed by uridine kinase: UCKL1, UCK1, UCK2.
- Riboflavin <=> FMN. FMN + H2O <=> Riboflavin + Orthophosphate (R00548, EC 3.1.3.2). Catalysed by low molecular weight phosphotyrosine protein phosphatase: ACP1; lysosomal acid phosphatase: ACP2 (109298896).
- FAD <=> FMN. FAD + H2O <=> AMP + FMN (R00160, EC 3.6.1.9). Catalysed by ectonucleotide pyrophosphatase/phosphodiesterase family member 1/3: ENPP1, ENPP3.
- Thiamin diphosphate <=> Thiamin monophosphate. Thiamin diphosphate + H2O <=> Thiamin monophosphate + Orthophosphate (R00615, EC 3.6.1.15). Catalysed by nucleoside-triphosphatase: NTPCR.
- Thiamin diphosphate <=> Thiamin triphosphate. Thiamin diphosphate + ADP <=> Thiamin triphosphate + AMP (R11319, EC 2.7.4.3). Catalysed by adenylate kinase: AK1, AK8, AK2, AK7, AK5, AK4.
- 1-Phosphatidyl-D-myo-inositol <=> Inositol 1-phosphate. 1-Phosphatidyl-D-myo-inositol + H2O <=> Inositol 1-phosphate + 1,2-Diacyl-sn-glycerol (R03332, EC 3.1.4.11). Catalysed by phosphatidylinositol phospholipase C, gamma-1: PLCG1, 109305247; phosphatidylinositol phospholipase C, delta: PLCD1, PLCD3; phosphatidylinositol phospholipase C, beta: PLCB1, PLCB4, PLCB2; phosphatidylinositol phospholipase C, gamma-2: PLCG2; phosphatidylinositol phospholipase C, epsilon: PLCE1; phosphatidylinositol phospholipase C, zeta: PLCZ1; phosphatidylinositol phospholipase C, eta: PLCH1, PLCH2.
- Inositol 1-phosphate <=> myo-Inositol. Inositol 1-phosphate + H2O <=> myo-Inositol + Orthophosphate (R01185, EC 3.1.3.25). Catalysed by myo-inositol-1(or 4)-monophosphatase: IMPA2, IMPA1.
- 1-Phosphatidyl-D-myo-inositol <=> 1-Phosphatidyl-1D-myo-inositol 3-phosphate. ATP + 1-Phosphatidyl-D-myo-inositol <=> ADP + 1-Phosphatidyl-1D-myo-inositol 3-phosphate (R03362, EC 2.7.1.137, 2.7.1.154). Catalysed by phosphatidylinositol 3-kinase: PIK3C3 (109297987); phosphatidylinositol-4-phosphate 3-kinase: PIK3C2B (109295227), PIK3C2G (109296426), PIK3C2A (109299124).
- 1-Phosphatidyl-D-myo-inositol <=> 1-Phosphatidyl-1D-myo-inositol 3-phosphate. 1-Phosphatidyl-1D-myo-inositol 3-phosphate + H2O <=> 1-Phosphatidyl-D-myo-inositol + Orthophosphate (R03363, EC 3.1.3.64, 3.1.3.67). Catalysed by myotubularin: MTM1 (109300811); phosphatidylinositol-3,4,5-trisphosphate 3-phosphatase and dual-specificity protein phosphatase PTEN: PTEN (109290926).
- 1-Phosphatidyl-D-myo-inositol <=> 1-Phosphatidyl-1D-myo-inositol 4-phosphate. 1-Phosphatidyl-1D-myo-inositol 4-phosphate + H2O <=> 1-Phosphatidyl-D-myo-inositol + Orthophosphate (R11680, EC 3.1.3.-). Catalysed by phosphatidylinositol 4-phosphatase: SACM1L (109291774); phosphatidylinositol 4-phosphatase: INPP5F (109287668).
- 1-Phosphatidyl-1D-myo-inositol 4-phosphate <=> 1-Phosphatidyl-D-myo-inositol 4,5-bisphosphate. 1-Phosphatidyl-D-myo-inositol 4,5-bisphosphate + H2O <=> 1-Phosphatidyl-1D-myo-inositol 4-phosphate + Orthophosphate (R04404, EC 3.1.3.36). Catalysed by inositol polyphosphate 5-phosphatase INPP5B/F: INPP5B (109294227), OCRL (109300503); inositol polyphosphate 5-phosphatase INPP5E: INPP5E (109293032); synaptojanin: SYNJ1 (109302725), SYNJ2 (109304442).
- 1-Phosphatidyl-1D-myo-inositol 4-phosphate <=> 1-Phosphatidyl-1D-myo-inositol 3,4-bisphosphate. ATP + 1-Phosphatidyl-1D-myo-inositol 4-phosphate <=> ADP + 1-Phosphatidyl-1D-myo-inositol 3,4-bisphosphate (R05795, EC 2.7.1.154). Catalysed by phosphatidylinositol-4-phosphate 3-kinase: PIK3C2B, PIK3C2G, PIK3C2A.
- 1-Phosphatidyl-1D-myo-inositol 3,4-bisphosphate <=> 1-Phosphatidyl-1D-myo-inositol 3-phosphate. 1-Phosphatidyl-1D-myo-inositol 3,4-bisphosphate + H2O <=> 1-Phosphatidyl-1D-myo-inositol 3-phosphate + Orthophosphate (R07299, EC 3.1.3.66). Catalysed by inositol polyphosphate-4-phosphatase: INPP4B, INPP4A.
- (GlcN)1 (Ino-P)1 <=> 6-(alpha-D-glucosaminyl)-1D-myo-inositol. G00144 + H2O <=> 6-(alpha-D-glucosaminyl)-1D-myo-inositol + Phosphatidate (R06623, EC 3.1.4.50). Catalysed by glycosylphosphatidylinositol phospholipase D: GPLD1 (109302143).
- (GlcN)1 (Ino(acyl)-P)1 (Man)3 (EtN)1 (P)1 <=> (GlcN)1 (Ino(acyl)-P)1 (Man)4 (EtN)1 (P)1. Dolichyl phosphate D-mannose + G00149 <=> Dolichyl phosphate + G00140 (R07129, EC 2.4.1.-). Catalysed by GPI mannosyltransferase 4: PIGZ (109288133).
- (GlcN)1 (Ino(acyl)-P)1 (Man)4 (EtN)1 (P)1 <=> (GlcN)1 (Ino(acyl)-P)1 (Man)4 (EtN)2 (P)2. Phosphatidylethanolamine + G00140 <=> 1,2-Diacyl-sn-glycerol + G00141 (R05923, EC 2.7.-.-). Catalysed by GPI ethanolamine phosphate transferase 2/3 subunit F: PIGF; GPI ethanolamine phosphate transferase 3 subunit O: PIGO.
- (GlcN)1 (Ino(acyl)-P)1 (Man)4 (EtN)2 (P)2 <=> (GlcN)1 (Ino(acyl)-P)1 (Man)4 (EtN)3 (P)3. Phosphatidylethanolamine + G00141 <=> 1,2-Diacyl-sn-glycerol + G00151 (R05924, EC 2.7.-.-). Catalysed by GPI ethanolamine phosphate transferase 2/3 subunit F: PIGF; ethanolamine phosphate transferase 2 subunit G: PIGG.
- Menaquinone <=> Menaquinol. Menaquinone + H+ + NADH <=> Menaquinol + NAD+ (R02964, EC 1.6.5.2). Catalysed by NAD(P)H dehydrogenase (quinone): NQO1 (109289356).
- 2-Polyprenyl-6-methoxyphenol <=> 2-Polyprenyl-6-methoxy-1,4-benzoquinone. 2-Polyprenyl-6-methoxyphenol + Oxygen <=> 2-Polyprenyl-6-methoxy-1,4-benzoquinone + H2O (R08773, EC 1.14.13.-). Catalysed by 4-hydroxy-3-polyprenylbenzoate 5-hydroxylase / 2-methoxy-6-polyprenylphenol 4-hydroxylase: COQ6.
- 2-Polyprenyl-6-methoxy-1,4-benzoquinone <=> 2-Polyprenyl-3-methyl-6-methoxy-1,4-benzoquinone. 2-Polyprenyl-6-methoxy-1,4-benzoquinone + S-Adenosyl-L-methionine <=> 2-Polyprenyl-3-methyl-6-methoxy-1,4-benzoquinone + S-Adenosyl-L-homocysteine (R08774). Catalysed by 2-methoxy-6-polyprenyl-1,4-benzoquinol methylase: COQ5.
- 2-Polyprenyl-3-methyl-6-methoxy-1,4-benzoquinone <=> 2-Polyprenyl-3-methyl-5-hydroxy-6-methoxy-1,4-benzoquinone. 2-Polyprenyl-3-methyl-6-methoxy-1,4-benzoquinone + Reduced acceptor + Oxygen <=> 2-Polyprenyl-3-methyl-5-hydroxy-6-methoxy-1,4-benzoquinone + Acceptor + H2O (R08775, EC 1.14.13.-). Catalysed by 3-demethoxyubiquinol 3-hydroxylase: COQ7.
- UDP-glucose <=> D-Glucose 1-phosphate. UDP-glucose + H2O <=> UMP + D-Glucose 1-phosphate (R00287, EC 3.6.1.9). Catalysed by ectonucleotide pyrophosphatase/phosphodiesterase family member 1/3: ENPP1, ENPP3.
- Sucrose <=> D-Glucose + D-Fructose. Sucrose + H2O <=> D-Fructose + D-Glucose (R00801, EC 3.2.1.20). Catalysed by alpha-glucosidase: 109292069; maltase-glucoamylase: SI; lysosomal alpha-glucosidase: 109294525, GAA (109296246); neutral alpha-glucosidase C: GANC (109298794).
- D-Glucose 1-phosphate <=> alpha-D-Glucose 1,6-bisphosphate. 3-Phospho-D-glyceroyl phosphate + D-Glucose 1-phosphate <=> 3-Phospho-D-glycerate + alpha-D-Glucose 1,6-bisphosphate (R01660, EC 2.7.1.106). Catalysed by glucose-1,6-bisphosphate synthase: PGM2L1 (109288361).
- alpha,alpha-Trehalose <=> D-Glucose. alpha,alpha-Trehalose + H2O <=> 2 D-Glucose (R00010, EC 3.2.1.28). Catalysed by alpha,alpha-trehalase: TREH (109291548).
- UDP-glucuronate <=> D-Glucuronate. UDP-glucuronate + H2O <=> UDP + D-Glucuronate (R08615, EC 2.4.1.17). Catalysed by glucuronosyltransferase: 109300926, 109301238, 109301770, 109301956.
- D-Glucuronolactone <=> D-Glucarate. D-Glucuronolactone + NAD+ + 2 H2O <=> D-Glucarate + NADH + H+ (R02957, EC 1.2.1.3). Catalysed by aldehyde dehydrogenase (NAD+): ALDH2, ALDH3A2; aldehyde dehydrogenase family 9 member A1: ALDH9A1; aldehyde dehydrogenase family 7 member A1: ALDH7A1.
- L-Arabitol <=> L-Arabinose. L-Arabitol + NAD+ <=> L-Arabinose + NADH + H+ (R01758, EC 1.1.1.21). Catalysed by aldehyde reductase: 109296252, 109296257.
- L-Arabitol <=> L-Arabinose. L-Arabitol + NADP+ <=> L-Arabinose + NADPH + H+ (R01759, EC 1.1.1.21). Catalysed by aldehyde reductase: 109296252, 109296257.
- (GlcNAc)3 (Man)3 (Asn)1 <=> (GlcNAc)3 (LFuc)1 (Man)3 (Asn)1. GDP-L-fucose + G00014 <=> GDP + G10770 (R09319, EC 2.4.1.68). Catalysed by glycoprotein 6-alpha-L-fucosyltransferase: FUT8.
- (Gal)1 (GlcNAc)3 (LFuc)1 (Man)3 (Asn)1 <=> (Gal)1 (GlcNAc)2 (LFuc)1 (Man)3 (Asn)1. G13057 + H2O <=> N-Acetyl-D-glucosamine + G13058 (R09323, EC 3.2.1.52). Catalysed by hexosaminidase: HEXD (109287502), 109294409.
- Indole-3-acetaldehyde <=> Indole-3-acetate. Indole-3-acetaldehyde + NAD+ + H2O <=> Indole-3-acetate + NADH + H+ (R02678, EC 1.2.1.3). Catalysed by aldehyde dehydrogenase (NAD+): ALDH2, ALDH3A2; aldehyde dehydrogenase family 9 member A1: ALDH9A1; aldehyde dehydrogenase family 7 member A1: ALDH7A1.
- L-Formylkynurenine <=> Formylanthranilate. L-Formylkynurenine + H2O <=> Formylanthranilate + L-Alanine (R03936, EC 3.7.1.3). Catalysed by kynureninase: KYNU.
- Anthranilate <=> L-Kynurenine. L-Kynurenine + H2O <=> Anthranilate + L-Alanine (R00987, EC 3.7.1.3). Catalysed by kynureninase: KYNU.
- L-Kynurenine <=> 4-(2-Aminophenyl)-2,4-dioxobutanoate. L-Kynurenine + 2-Oxoglutarate <=> 4-(2-Aminophenyl)-2,4-dioxobutanoate + L-Glutamate (R01956, EC 2.6.1.7). Catalysed by kynurenine---oxoglutarate transaminase / cysteine-S-conjugate beta-lyase / glutamine---phenylpyruvate transaminase: KYAT3, KYAT1; kynurenine/2-aminoadipate aminotransferase: 109300377, 109300897, 109300898.
- 3-Hydroxyanthranilate <=> Cinnavalininate. 2 3-Hydroxyanthranilate + 4 Oxygen <=> Cinnavalininate + 2 Superoxide + 2 Hydrogen peroxide + 2 H+ (R02670, EC 1.11.1.6). Catalysed by catalase: CAT.
- Nicotinate D-ribonucleotide <=> Nicotinate. Nicotinate D-ribonucleotide + Diphosphate + ADP + Orthophosphate <=> Nicotinate + 5-Phospho-alpha-D-ribose 1-diphosphate + ATP + H2O + H+ (R01724, EC 6.3.4.21). Catalysed by nicotinate phosphoribosyltransferase: NAPRT (109305251).
- Nicotinamide <=> 1-Methylnicotinamide. S-Adenosyl-L-methionine + Nicotinamide + H+ <=> S-Adenosyl-L-homocysteine + 1-Methylnicotinamide (R01269, EC 2.1.1.1). Catalysed by nicotinamide N-methyltransferase: 109293765, 109293797, 109293811, 109296424.
- 1-Methylnicotinamide <=> N1-Methyl-4-pyridone-5-carboxamide. 1-Methylnicotinamide + Oxygen + H2O <=> N1-Methyl-4-pyridone-5-carboxamide + Hydrogen peroxide + H+ (R04085, EC 1.2.3.1). Catalysed by aldehyde oxidase: 109301888, 109301889, 109301892.
- 1-Methylnicotinamide <=> N1-Methyl-2-pyridone-5-carboxamide. 1-Methylnicotinamide + Oxygen + H2O <=> N1-Methyl-2-pyridone-5-carboxamide + Hydrogen peroxide + H+ (R08408, EC 1.2.3.1). Catalysed by aldehyde oxidase: 109301888, 109301889, 109301892.
- Nicotinate D-ribonucleotide <=> Deamino-NAD+. Deamino-NAD+ + H2O <=> AMP + Nicotinate D-ribonucleotide (R03004, EC 3.6.1.22, 3.6.1.9). Catalysed by ectonucleotide pyrophosphatase/phosphodiesterase family member 1/3: ENPP1, ENPP3; NAD+ diphosphatase: NUDT13 (109290949), NUDT12 (109297461).
- Nicotinate D-ribonucleotide <=> Nicotinate D-ribonucleoside. Nicotinate D-ribonucleotide + H2O <=> Nicotinate D-ribonucleoside + Orthophosphate (R03346, EC 3.1.3.5). Catalysed by 5'-nucleotidase: NT5C2, NT5C1A, NT5M, NT5C, 109299181, 109300060; 5'-nucleotidase: NT5E.
- Nicotinate D-ribonucleoside <=> Nicotinate. Nicotinate D-ribonucleoside + Orthophosphate <=> Nicotinate + alpha-D-Ribose 1-phosphate + H+ (R02295, EC 2.4.2.1). Catalysed by purine-nucleoside phosphorylase: 109289306, 109292531, PNP.
- Nicotinate D-ribonucleotide <=> Nicotinate D-ribonucleoside. Nicotinate D-ribonucleotide + ADP <=> Nicotinate D-ribonucleoside + ATP (R03347, EC 2.7.1.173). Catalysed by nicotinamide/nicotinate riboside kinase: 109288576, NMRK2 (109294855), NMRK1 (109297582).
- NAD+ <=> Nicotinamide. NAD+ + H2O <=> Nicotinamide + ADP-ribose (R00102, EC 3.2.2.6). Catalysed by ADP-ribosyl cyclase 1: 109304108; ADP-ribosyl cyclase 2: 109303956; NAD(+) hydrolase SARM1: SARM1 (109293383).
- NAD+ <=> NADP+. ATP + NAD+ <=> ADP + NADP+ (R00104, EC 2.7.1.23). Catalysed by NAD+ kinase: NADK (109293654), NADK2 (109297894).
